Nucleotide Salvage Pathway in Escherichia coli str. K-12 substr. MG1655
Subsystem of iAF1260b (SBRG/bigg_models_data), a genome-scale metabolic model of Escherichia coli str. K-12 substr. MG1655. It holds 130 reactions and 66 genes.
The model file names no subsystems; reactions are grouped by the subsystem or pathway that their identifiers have in BiGG, VMH, KEGG or MetaCyc, so a group may be only a fragment of its pathway.

reaction | equation | compartment | EC | gene rule | PMID
_2',3'-cyclic-nucleotide phosphodiesterase (UMP) (periplasm) | 2',3'-Cyclic UMP + H2O -> 3'-UMP + H+ | periplasm | 3.1.4.16 | cpdB | -
_3'-nucleotidase (UMP) (periplasm) | 3'-UMP + H2O -> Phosphate + Uridine | periplasm | 3.1.3.6 | cpdB | -
_2',3'-cyclic-nucleotide phosphodiesterase (CMP) (periplasm) | 2',3'-Cyclic CMP + H2O -> 3'-cmp + H+ | periplasm | 3.1.4.16 | cpdB | -
_3'-nucleotidase (CMP) (periplasm) | 3'-cmp + H2O -> Cytidine + Phosphate | periplasm | 3.1.3.6 | cpdB | -
_2',3'-cyclic-nucleotide phosphodiesterase (AMP) (periplasm) | 2',3'-Cyclic AMP + H2O -> 3'-AMP + H+ | periplasm | 3.1.4.16 | cpdB | -
_3'-nucleotidase (AMP) (periplasm) | 3'-AMP + H2O -> Adenosine + Phosphate | periplasm | 3.1.3.6 | cpdB | -
_2',3'-cyclic-nucleotide phosphodiesterase (GMP) (periplasm) | 2',3'-Cyclic GMP + H2O -> 3'-GMP + H+ | periplasm | 3.1.4.16 | cpdB | -
_3'-nucleotidase (GMP) (periplasm) | 3'-GMP + H2O -> Guanosine + Phosphate | periplasm | 3.1.3.6 | cpdB | -
adenylate kinase | AMP + ATP <-> 2 ADP | cytosol | 2.7.4.3 | adk | -
adentylate kinase (GTP) | AMP + GTP <-> ADP + GDP | cytosol | 2.7.4.10, 2.7.4.4 | adk | -
adenylate cyclase | ATP -> cAMP + Diphosphate | cytosol | 4.6.1.1 | cyaA | -
_3',5'-cyclic-nucleotide phosphodiesterase | cAMP + H2O -> AMP + H+ | cytosol | 3.1.4.17, 3.1.4.53 | dosP | -
ADPribose diphosphatase | ADPribose + H2O -> AMP + 2 H+ + alpha-D-Ribose 5-phosphate | cytosol | 3.6.1.13 | nudE | -
AMP nucleosidase | AMP + H2O -> Adenine + alpha-D-Ribose 5-phosphate | cytosol | 3.2.2.4 | amn | -
adenine deaminase | Adenine + H2O + H+ -> Hypoxanthine + Ammonium | cytosol | 3.5.4.2 | adeD | -
hypoxanthine dehydrogenase | H2O + Hypoxanthine + Nicotinamide adenine dinucleotide -> H+ + Nicotinamide adenine dinucleotide - reduced + Xanthine | cytosol | 1.17.1.4 | xdhC and xdhB and xdhA | -
purine-nucleoside phosphorylase (Xanthosine) | Phosphate + Xanthosine <-> alpha-D-Ribose 1-phosphate + Xanthine | cytosol | 2.4.2.-, 2.4.2.1 | xapA | -
purine-nucleoside phosphorylase (Adenosine) | Adenosine + Phosphate <-> Adenine + alpha-D-Ribose 1-phosphate | cytosol | 2.4.2.1 | deoD | -
adenine phosphoribosyltransferase | Adenine + 5-Phospho-alpha-D-ribose 1-diphosphate -> AMP + Diphosphate | cytosol | 2.4.2.7, 2.4.2.8 | apt | -
purine-nucleoside phosphorylase (Deoxyadenosine) | Deoxyadenosine + Phosphate <-> 2-Deoxy-D-ribose 1-phosphate + Adenine | cytosol | 2.4.2.1 | deoD | -
deoxyuridine phosphorylase | Deoxyuridine + Phosphate <-> 2-Deoxy-D-ribose 1-phosphate + Uracil | cytosol | 2.4.2.1, 2.4.2.2, 2.4.2.3 | deoA or deoD | -
purine-nucleoside phosphorylase (Deoxyguanosine) | Deoxyguanosine + Phosphate <-> 2-Deoxy-D-ribose 1-phosphate + Guanine | cytosol | 2.4.2.1, 2.4.2.4 | xapA or deoD | -
purine-nucleoside phosphorylase (Deoxyinosine) | Deoxyinosine + Phosphate <-> 2-Deoxy-D-ribose 1-phosphate + Hypoxanthine | cytosol | 2.4.2.1, 2.4.2.4 | deoD or xapA | -
thymidine phosphorylase | Phosphate + Thymidine <-> 2-Deoxy-D-ribose 1-phosphate + Thymine | cytosol | 2.4.2.2, 2.4.2.4 | deoA | -
hypoxanthine phosphoribosyltransferase (Hypoxanthine) | Hypoxanthine + 5-Phospho-alpha-D-ribose 1-diphosphate -> IMP + Diphosphate | cytosol | 2.4.2.8 | gpt or hpt | -
_5'-nucleotidase (IMP) | H2O + IMP -> Inosine + Phosphate | cytosol | 3.1.3.5, 3.1.3.99 | umpG | -
Inosine hydrolase | H2O + Inosine -> Hypoxanthine + D-Ribose | cytosol | 3.2.2.1, 3.2.2.2, 3.2.2.8 | rihC | -
purine-nucleoside phosphorylase (Inosine) | Inosine + Phosphate <-> Hypoxanthine + alpha-D-Ribose 1-phosphate | cytosol | 2.4.2.1, 2.4.2.15 | xapA or deoD | -
purine-nucleoside phosphorylase (Guanosine) | Guanosine + Phosphate <-> Guanine + alpha-D-Ribose 1-phosphate | cytosol | 2.4.2.1, 2.4.2.15 | xapA or deoD | -
guanine deaminase | Guanine + H2O + H+ -> Ammonium + Xanthine | cytosol | 3.5.4.3 | guaD | -
xanthine dehydrogenase | H2O + Nicotinamide adenine dinucleotide + Xanthine -> H+ + Nicotinamide adenine dinucleotide - reduced + Urate | cytosol | 1.17.1.4 | xdhC and xdhB and xdhA | -
xanthine phosphoribosyltransferase | 5-Phospho-alpha-D-ribose 1-diphosphate + Xanthine -> Diphosphate + Xanthosine 5'-phosphate | cytosol | 2.4.2.22, 2.4.2.8 | gpt | -
_5'-nucleotidase (XMP) | H2O + Xanthosine 5'-phosphate -> Phosphate + Xanthosine | cytosol | 3.1.3.5 | umpG | -
Xanthosine hydrolase | H2O + Xanthosine -> D-Ribose + Xanthine | cytosol | 3.2.2.1 | rihC | -
guanine phosphoribosyltransferase | Guanine + 5-Phospho-alpha-D-ribose 1-diphosphate -> GMP + Diphosphate | cytosol | 2.4.2.22, 2.4.2.7, 2.4.2.8 | hpt or gpt | -
guanylate kinase (GMP:ATP) | ATP + GMP <-> ADP + GDP | cytosol | 2.7.4.8 | gmk | -
_5'-nucleotidase (GMP) | GMP + H2O -> Guanosine + Phosphate | cytosol | 3.1.3.5 | umpG | -
guanosine kinase | ATP + Guanosine -> ADP + GMP + H+ | cytosol | 2.7.1.73 | gsk | -
pyrimidine-nucleoside phosphorylase (uracil) | Phosphate + Uridine <-> alpha-D-Ribose 1-phosphate + Uracil | cytosol | 2.4.2.2, 2.4.2.3 | udp | -
uracil phosphoribosyltransferase | 5-Phospho-alpha-D-ribose 1-diphosphate + Uracil -> Diphosphate + UMP | cytosol | 2.4.2.9 | upp | -
_5'-nucleotidase (UMP) | H2O + UMP -> Phosphate + Uridine | cytosol | 3.1.3.5 | yjjG or umpG | -
uridine kinase (GTP:Uridine) | GTP + Uridine -> GDP + H+ + UMP | cytosol | 2.7.1.48 | udk | -
UMP kinase | ATP + UMP <-> ADP + UDP | cytosol | 2.7.4.14, 2.7.4.22, 2.7.4.4 | cmk or pyrH | -
insosine kinase | ATP + Inosine -> ADP + H+ + IMP | cytosol | 2.7.1.73 | gsk | -
Ap4A hydrolase | P1,P4-Bis(5'-adenosyl) tetraphosphate + H2O -> 2 ADP + 2 H+ | cytosol | 3.6.1.41 | apaH | -
Ap5A hydrolase | P1,P5-Bis(5'-adenosyl) pentaphosphate + H2O -> ADP + ATP + 2 H+ | cytosol | 3.6.1.61 | apaH | -
ATP amine hydrolysis (spontaneous) | ATP + H2O + H+ -> ITP + Ammonium | cytosol | 3.5.4.17, 3.5.4.18 | none (spontaneous) | -
adentylate kinase (ITP) | AMP + ITP <-> ADP + IDP | cytosol | - | adk | -
nucleoside-triphosphatase (ITP) | H2O + ITP -> H+ + IDP + Phosphate | cytosol | 3.6.1, 3.6.1.5 | rsgA or yjjX | -
Nucleoside triphosphate pyrophosphorylase (itp) | H2O + ITP -> H+ + IMP + Diphosphate | cytosol | 3.6.1.-, 3.6.1.8, 3.6.1.9 | rdgB | -
CMP nucleosidase | CMP + H2O -> Cytosine + alpha-D-Ribose 5-phosphate | cytosol | 3.2.2.10 | - | -
Cytosine deaminase | Cytosine + H2O + H+ -> Ammonium + Uracil | cytosol | 3.5.4.1 | codA | -
cytidylate kinase (CMP) | ATP + CMP <-> ADP + CDP | cytosol | 2.7.4.14, 2.7.4.25 | cmk | -
nucleoside-diphosphate kinase (ATP:CDP) | ATP + CDP <-> ADP + CTP | cytosol | 2.7.4.6 | adk or ndk | -
nucleoside-triphosphatase (CTP) | CTP + H2O -> CDP + H+ + Phosphate | cytosol | 3.6.1.15, 3.6.1.5 | rsgA | -
ribonucleoside-diphosphate reductase (CDP) | CDP + Reduced thioredoxin -> dCDP + H2O + Oxidized thioredoxin | cytosol | 1.17.4.1 | (trxA and (nrdA and nrdB)) or (trxC and (nrdA and nrdB)) | -
cytidylate kinase (dCMP) | ATP + dCMP <-> ADP + dCDP | cytosol | 2.7.4.13, 2.7.4.14, 2.7.4.25 | cmk | -
nucleoside-diphosphate kinase (ATP:dCDP) | ATP + dCDP <-> ADP + dCTP | cytosol | 2.7.4.6 | ndk or adk | -
dCTP deaminase | dCTP + H2O + H+ -> dUTP + Ammonium | cytosol | 3.5.4.13 | dcd | -
dUTP diphosphatase | dUTP + H2O -> dUMP + H+ + Diphosphate | cytosol | 3.6.1.-, 3.6.1.23, 3.6.1.9 | nudI or dut | -
_5'-nucleotidase (dUMP) | dUMP + H2O -> Deoxyuridine + Phosphate | cytosol | 3.1.3.5, 3.1.3.89 | yjjG or umpG or yfbR | -
deoxyuridine kinase (ATP:Deoxyuridine) | ATP + Deoxyuridine -> ADP + dUMP + H+ | cytosol | 2.7.1.145, 2.7.1.21 | tdk | -
thymidylate synthase | dUMP + 5,10-Methylenetetrahydrofolate -> 7,8-Dihydrofolate + dTMP | cytosol | 2.1.1.45 | thyA | -
dTMP kinase | ATP + dTMP <-> ADP + dTDP | cytosol | 2.7.4.12, 2.7.4.13, 2.7.4.9 | tmk | -
nucleoside-diphosphate kinase (ATP:dTDP) | ATP + dTDP <-> ADP + dTTP | cytosol | 2.7.4.6 | ndk or adk | -
Nucleoside triphosphate pyrophosphorylase (dttp) | dTTP + H2O -> dTMP + H+ + Diphosphate | cytosol | 3.6.1.19, 3.6.1.9 | nudI or mazG | -
_5'-nucleotidase (dTMP) | dTMP + H2O -> Phosphate + Thymidine | cytosol | 3.1.3.35, 3.1.3.5, 3.1.3.89 | yjjG or umpG or yfbR | -
thymidine kinase (ATP:thymidine) | ATP + Thymidine -> ADP + dTMP + H+ | cytosol | 2.7.1.145, 2.7.1.21 | tdk | -
uridylate kinase (dUMP) | ATP + dUMP <-> ADP + dUDP | cytosol | 2.7.4.13, 2.7.4.4, 2.7.4.9 | pyrH | -
nucleoside-diphosphate kinase (ATP:dUDP) | ATP + dUDP <-> ADP + dUTP | cytosol | 2.7.4.6 | ndk or adk | -
Nucleoside triphosphate pyrophosphorylase (dctp) | dCTP + H2O -> dCMP + H+ + Diphosphate | cytosol | 3.6.1.12, 3.6.1.65, 3.6.1.9 | nudI or mazG or nudG | -
_5'-nucleotidase (dCMP) | dCMP + H2O -> Deoxycytidine + Phosphate | cytosol | 3.1.3.5, 3.1.3.89 | umpG or yfbR | -
deoxycytidine deaminase | Deoxycytidine + H2O + H+ -> Deoxyuridine + Ammonium | cytosol | 3.5.4.5 | cdd | -
ribonucleoside-diphosphate reductase (CDP) (glutaredoxin) | CDP + glutaredoxin (reduced) -> dCDP + glutaredoxin (oxidized) + H2O | cytosol | - | (grxB and (nrdE and nrdF)) or ((nrdE and nrdF) and grxA) or (grxD and (nrdE and nrdF)) or (grxC and (nrdE and nrdF)) | -
Nucleoside triphosphate pyrophosphorylase (ctp) | CTP + H2O -> CMP + H+ + Diphosphate | cytosol | 3.6.1.65, 3.6.1.8, 3.6.1.9 | nudG or mazG | -
ribonucleoside-triphosphate reductase (CTP) (flavodoxin) | CTP + flavodoxin (reduced) - obsolete -> dCTP + flavodoxin (oxidized) - obsolete + H2O | cytosol | - | (fpr and fldA and nrdG and nrdD) or (fldA and nrdD) or (fldB and nrdD) or (fpr and nrdG and nrdD and fldB) | -
Gp4G hydrolase | P1,P4-Bis(5'-guanosyl) tetraphosphate + H2O -> 2 GDP + 2 H+ | cytosol | - | apaH | -
GTP amine hydrolysis (spontaneous) | GTP + H2O + H+ -> Ammonium + XTP | cytosol | - | none (spontaneous) | -
nucleoside-triphosphatase (XTP) | H2O + XTP -> H+ + Phosphate + XDP | cytosol | 3.6.1 | yjjX | -
Nucleoside triphosphate pyrophosphorylase (xtp) | H2O + XTP -> H+ + Diphosphate + Xanthosine 5'-phosphate | cytosol | 3.6.1.-, 3.6.1.66 | rdgB | -
nucleoside-diphosphate kinase (ATP:GDP) | ATP + GDP <-> ADP + GTP | cytosol | 2.7.4.6 | ndk or adk | -
nucleoside-diphosphate kinase (ATP:UDP) | ATP + UDP <-> ADP + UTP | cytosol | 2.7.4.6 | ndk or adk | -
Nucleoside triphosphate pyrophosphorylase (utp) | H2O + UTP -> H+ + Diphosphate + UMP | cytosol | 3.6.1.8, 3.6.1.9 | mazG | -
ribonucleoside-triphosphate reductase (UTP) (flavodoxin) | flavodoxin (reduced) - obsolete + UTP -> dUTP + flavodoxin (oxidized) - obsolete + H2O | cytosol | - | (nrdD and fldB) or (fldA and nrdD) or (fpr and fldA and nrdG and nrdD) or (fpr and nrdG and nrdD and fldB) | -
nicotinate-nucleotide adenylyltransferase | ATP + H+ + Nicotinate D-ribonucleotide <-> Deamino-NAD+ + Diphosphate | cytosol | 2.7.7.1, 2.7.7.18 | nadD | -
_5'-nucleotidase (XMP) | H2O + Xanthosine 5'-phosphate -> Phosphate + Xanthosine | periplasm | 3.1.3.5 | aphA or ushA | -
_5'-nucleotidase (IMP) | H2O + IMP -> Inosine + Phosphate | periplasm | 3.1.3.5, 3.1.3.99 | ushA or aphA | -
_5'-nucleotidase (dIMP) (periplasm) | dIMP + H2O -> Deoxyinosine + Phosphate | periplasm | - | aphA or ushA | -
_5'-nucleotidase (dUMP) | dUMP + H2O -> Deoxyuridine + Phosphate | periplasm | 3.1.3.5, 3.1.3.89 | aphA or ushA | -
_5'-nucleotidase (UMP) | H2O + UMP -> Phosphate + Uridine | periplasm | 3.1.3.5 | ushA or aphA | -
_5'-nucleotidase (dCMP) | dCMP + H2O -> Deoxycytidine + Phosphate | periplasm | 3.1.3.5, 3.1.3.89 | aphA or ushA | -
_5'-nucleotidase (CMP) | CMP + H2O -> Cytidine + Phosphate | cytosol | 3.1.3.5, 3.1.3.91 | umpG | -
cytidine deaminase | Cytidine + H2O + H+ -> Ammonium + Uridine | cytosol | 3.5.4.5 | cdd | -
cytidine kinase (GTP) | Cytidine + GTP -> CMP + GDP + H+ | cytosol | 2.7.1.213, 2.7.1.48 | udk | -
_5'-nucleotidase (CMP) | CMP + H2O -> Cytidine + Phosphate | periplasm | 3.1.3.5, 3.1.3.91 | ushA or aphA | -
_5'-nucleotidase (dTMP) | dTMP + H2O -> Phosphate + Thymidine | periplasm | 3.1.3.35, 3.1.3.5, 3.1.3.89 | aphA or ushA | -
_5'-nucleotidase (dAMP) | dAMP + H2O -> Deoxyadenosine + Phosphate | periplasm | 3.1.3.5, 3.1.3.89 | ushA or aphA | -
_5'-nucleotidase (AMP) | AMP + H2O -> Adenosine + Phosphate | cytosol | 3.1.3.5 | umpG | -
Adenosine deaminase | Adenosine + H2O + H+ -> Inosine + Ammonium | cytosol | 3.5.4.4 | add | -
adenosine kinase | Adenosine + ATP -> ADP + AMP + H+ | cytosol | 2.7.1.20, 2.7.1.74 | adk | -
_5'-nucleotidase (AMP) | AMP + H2O -> Adenosine + Phosphate | periplasm | 3.1.3.5 | aphA or ushA | -
_5'-nucleotidase (dGMP) | dGMP + H2O -> Deoxyguanosine + Phosphate | periplasm | 3.1.3.5, 3.1.3.89 | aphA or ushA | -
_5'-nucleotidase (GMP) | GMP + H2O -> Guanosine + Phosphate | periplasm | 3.1.3.5 | ushA or aphA | -
nucleoside-triphosphatase (GTP) | GTP + H2O -> GDP + H+ + Phosphate | cytosol | 3.6.1.15, 3.6.1.5, 3.6.5.1 | rsgA | -
nucleoside-triphosphatase (GTP) (periplasm) | GTP + H2O -> GDP + H+ + Phosphate | periplasm | 3.6.1.15, 3.6.1.5, 3.6.5.1 | appA | -
Nucleoside triphosphate pyrophosphorylase (gtp) | GTP + H2O -> GMP + H+ + Diphosphate | cytosol | 3.6.1.-, 3.6.1.8, 3.6.1.9 | mutT or mazG | -
Nucleoside triphosphate pyrophosphorylase (atp) | ATP + H2O -> AMP + H+ + Diphosphate | cytosol | 3.6.1.8, 3.6.1.9 | mazG | -
Nucleoside triphosphate tripolyhydrolase | GTP + H2O -> Guanosine + Inorganic triphosphate | cytosol | - | dgt | -
ribonucleoside-diphosphate reductase (ADP) | ADP + Reduced thioredoxin -> dADP + H2O + Oxidized thioredoxin | cytosol | 1.17.4.1 | (trxC and (nrdA and nrdB)) or (trxA and (nrdA and nrdB)) | -
deoxyadenylate kinase | ATP + dAMP <-> ADP + dADP | cytosol | 2.7.4.11, 2.7.4.13, 2.7.4.3 | adk | -
nucleoside-diphosphate kinase (ATP:dADP) | ATP + dADP <-> ADP + dATP | cytosol | 2.7.4.6 | ndk or adk | -
dATP amine hydrolysis (spontaneous) | dATP + H2O + H+ -> dITP + Ammonium | cytosol | - | none (spontaneous) | -
nucleoside-triphosphatase (dITP) | dITP + H2O -> dIDP + H+ + Phosphate | cytosol | - | yjjX | -
Nucleoside triphosphate pyrophosphorylase (ditp) | dITP + H2O -> dIMP + H+ + Diphosphate | cytosol | 3.6.1.-, 3.6.1.66 | rdgB | -
_5'-nucleotidase (dIMP) | dIMP + H2O -> Deoxyinosine + Phosphate | cytosol | - | yfbR or umpG | -
Nucleoside triphosphate pyrophosphorylase (datp) | dATP + H2O -> dAMP + H+ + Diphosphate | cytosol | 3.6.1.19, 3.6.1.9 | nudB or mazG | -
_5'-nucleotidase (dAMP) | dAMP + H2O -> Deoxyadenosine + Phosphate | cytosol | 3.1.3.5, 3.1.3.89 | yfbR or umpG | -
Deoxyadenosine deaminase | Deoxyadenosine + H2O + H+ -> Deoxyinosine + Ammonium | cytosol | 3.5.4.4 | add | -
ribonucleoside-diphosphate reductase (ADP) (glutaredoxin) | ADP + glutaredoxin (reduced) -> dADP + glutaredoxin (oxidized) + H2O | cytosol | - | ((nrdE and nrdF) and grxA) or (grxB and (nrdE and nrdF)) or (grxD and (nrdE and nrdF)) or (grxC and (nrdE and nrdF)) | -
ribonucleoside-diphosphate reductase (GDP) | GDP + Reduced thioredoxin -> dGDP + H2O + Oxidized thioredoxin | cytosol | 1.17.4.1 | (trxA and (nrdA and nrdB)) or (trxC and (nrdA and nrdB)) | -
deoxyguanylate kinase (dGMP:ATP) | ATP + dGMP <-> ADP + dGDP | cytosol | 2.7.4.12, 2.7.4.13, 2.7.4.8 | gmk | -
nucleoside-diphosphate kinase (ATP:dGDP) | ATP + dGDP <-> ADP + dGTP | cytosol | 2.7.4.6 | ndk or adk | -
Nucleoside triphosphate pyrophosphorylase (dgtp) | dGTP + H2O -> dGMP + H+ + Diphosphate | cytosol | 3.6.1.-, 3.6.1.19, 3.6.1.9 | mutT or mazG | -
_5'-nucleotidase (dGMP) | dGMP + H2O -> Deoxyguanosine + Phosphate | cytosol | 3.1.3.5, 3.1.3.89 | yfbR or umpG | -
Nucleoside triphosphate tripolyhydrolase | dGTP + H2O -> Deoxyguanosine + Inorganic triphosphate | cytosol | 3.1.5.1 | dgt | -
ribonucleoside-diphosphate reductase (GDP) (glutaredoxin) | GDP + glutaredoxin (reduced) -> dGDP + glutaredoxin (oxidized) + H2O | cytosol | - | (grxD and (nrdE and nrdF)) or ((nrdE and nrdF) and grxA) or (grxB and (nrdE and nrdF)) or (grxC and (nrdE and nrdF)) | -
ribonucleoside-diphosphate reductase (UDP) | Reduced thioredoxin + UDP -> dUDP + H2O + Oxidized thioredoxin | cytosol | 1.17.4.1 | (trxA and (nrdA and nrdB)) or (trxC and (nrdA and nrdB)) | -
ribonucleoside-diphosphate reductase (UDP) (glutaredoxin) | glutaredoxin (reduced) + UDP -> dUDP + glutaredoxin (oxidized) + H2O | cytosol | - | (grxD and (nrdE and nrdF)) or ((nrdE and nrdF) and grxA) or (grxC and (nrdE and nrdF)) or (grxB and (nrdE and nrdF)) | -
ribonucleoside-triphosphate reductase (ATP) (flavodoxin) | ATP + flavodoxin (reduced) - obsolete -> dATP + flavodoxin (oxidized) - obsolete + H2O | cytosol | - | (nrdD and fldB) or (fldA and nrdD) or (fpr and nrdG and nrdD and fldB) or (fpr and fldA and nrdG and nrdD) | -
ribonucleoside-triphosphate reductase (GTP) (flavodoxin) | flavodoxin (reduced) - obsolete + GTP -> dGTP + flavodoxin (oxidized) - obsolete + H2O | cytosol | - | (fpr and nrdG and nrdD and fldB) or (fpr and fldA and nrdG and nrdD) or (nrdD and fldB) or (fldA and nrdD) | -